1912894.3 (emmamglass/ProbioticsAndWomensHealth): Glutathione metabolism
Organism: Bacteroides ovatus
5 reactions and 11 genes.
The model file names no subsystems; reactions are grouped by the subsystem or pathway that their identifiers have in BiGG, VMH, KEGG or MetaCyc, so a group may be only a fragment of its pathway.
Identifiers like boa:Bovatus_01695 are KEGG genes, often of other species, which seem to stand in for this genome's matching genes.

1. Cytosol Aminopeptidase, EC 3.4.11.1, 3.4.11.2, 3.4.11.23
   R-S-Cysteinylglycine + H2O <-> R-S-Alanine + Glycine  (cytosol)
   Genes: boa:Bovatus_01695 or nco:AAW31_09975 or boa:Bovatus_04298 or asx:CDL62_03600 or camp:CFT03427_1053 or selt:BCS37_04265

2. L-cysteinylglycine dipeptidase, EC 3.4.11.1, 3.4.11.2, 3.4.11.23
   Cys-Gly + H2O <-> L-Cysteine + Glycine  (cytosol)
   Genes: boa:Bovatus_01695 or nco:AAW31_09975 or boa:Bovatus_04298 or asx:CDL62_03600 or camp:CFT03427_1053 or selt:BCS37_04265

3. Isocitrate Dehydrogenase (Nadp+), EC 1.1.1.42
   NADP + Isocitrate -> NADPH + CO2 + 2-Oxoglutarate  (cytosol)
   Genes: boa:Bovatus_02115 or ast:Asulf_00412

4. Glutathione Reductase (Nadph), EC 1.6.4.2, 1.8.1.7
   Oxidized glutathione + NADPH + H+ <-> 2 GSH + NADP  (cytosol)
   Genes: llm:llmg_2331

5. GLUTATHIONE PEROXIDASE 6, EC 1.11.1.9
   H2O2 + 2 GSH -> 2 H2O + Oxidized glutathione  (cytosol)
   Genes: hdn:Hden_1961 or boa:Bovatus_04116